Pathway: Carbapenem biosynthesis - Aeromonas hydrophila YL17
KEGG pathway ahd00332
Organism: Aeromonas hydrophila YL17 (Prokaryotes > Bacteria > other Gammaproteobacteria > Aeromonas)
The steps and any description are KEGG's general ones. This genome's genes are matched to them by orthology.
Class: Metabolism > Biosynthesis of other secondary metabolites

Carbapenems are broad-spectrum beta-lactam antibiotics, which are often considered as the antibiotics of last resort. A naturally occurring carbapenem, thienamycin, was first discovered in Streptomyces cattleya. This diagram shows how a simple carbapenem, carbapenem-3-carboxylate, is synthesized from malonyl-CoA and pyrroline-5-carboxylate. For structurally complex carbapenems, such as thienamycin, olivanic acid, epi-thienamycin and carbapenems of the OA-6129 group, uncertainty remains about the mechanism and timing for the inversion of the C-5 carbapenam bridgehead, the desaturation of the C-2/C-3 bond and the attachment of the C-2 and C-6 side chains.

## Reactions
- L-Glutamate => L-Glutamyl 5-phosphate. ATP + L-Glutamate <=> ADP + L-Glutamyl 5-phosphate (R00239, EC 2.7.2.11). Catalysed by glutamate 5-kinase: AI20_02255.
- L-Glutamyl 5-phosphate => L-Glutamate 5-semialdehyde. L-Glutamate 5-semialdehyde + Orthophosphate + NADP+ <=> L-Glutamyl 5-phosphate + NADPH + H+ (R03313, EC 1.2.1.41). Catalysed by glutamate-5-semialdehyde dehydrogenase: AI20_02260.
